iCre1355_mixo (FarukEfe/McMasterU-iGEM-2025-Modelling): beta-Alanine metabolism;Pyrimidine metabolism
Organism: Chlamydomonas reinhardtii
3 reactions and 3 genes.

- 5,6-dihydrouracil + Nicotinamide adenine dinucleotide phosphate <=> Uracil + Nicotinamide adenine dinucleotide phosphate - reduced + H+ in the cytosol. dihydropyrimidine dehydrogenase (NADP+), encoded by Cre13.g578750.t1.2.
- 5,6-dihydrouracil + H2O <=> N-Carbamoyl-beta-alanine in the cytosol. dihydropyrimidinase (EC 3.5.2.2), encoded by Cre02.g097000.t1.2.
- N-Carbamoyl-beta-alanine + H2O + H+ => beta-Alanine + CO2 + Ammonium in the cytosol. beta-ureidopropionase (EC 3.5.1.6), encoded by Cre01.g022650.t1.2.